Organism: Mus musculus
Category: Metabolic
Propagated by homology from PW033376

Description:
A triglyceride (TG, triacylglycerol, TAG, or triacylglyceride) is an ester derived from glycerol and three fatty acids. Triglycerides are the main constituents of body fat in humans and other animals, as well as vegetable fat. They are also present in the blood to enable the bidirectional transference of adipose fat and blood glucose from the liver, and are a major component of human skin oils. (Wikipedia) De novo biosynthesis of triglycerides is also known as the phosphatidic acid pathway, and it is mainly associated with the liver and adipose tissue. All membrane-localized enzymes are coloured dark green in the image. First, dihydroxyacetone phosphate (or glycerone phosphate) from glycolysis is used by the cytosolic enzyme glycerol-3-phosphate dehydrogenase [NAD(+)] to synthesize sn-glycerol 3-phosphate. Second, the mitochondrial outer membrane enzyme glycerol-3-phosphate acyltransferase esterifies an acyl-group to the sn-1 position of sn-glycerol 3-phosphate to form 1-acyl-sn-glycerol 3-phosphate (lysophosphatidic acid or LPA). The next three steps are localized to the endoplasmic reticulum membrane. The enzyme 1-acyl-sn-glycerol-3-phosphate acyltransferase converts LPA into phosphatidic acid (1,2-diacyl-sn-glycerol 3-phosphate) by esterifying an acyl-group to the sn-2 position of the glycerol backbone. Next, magnesium-dependent phosphatidate phosphatase catalyzes the conversion of phosphatidic acid into diacylglycerol. Last, the enzyme diacylglycerol O-acyltransferase synthesizes triacylglycerol from diacylglycerol and a fatty acyl-CoA.

Reactions among these elements:
1. Dihydroxyacetone phosphate + NADH => Glycerol 3-phosphate + NAD; catalysed by Glycerol-3-phosphate dehydrogenase [NAD(+)], cytoplasmic (Gpd1)
2. Tetradecanoyl-CoA  + Glycerol 3-phosphate => Coenzyme A + LysoPA(14:0/0:0); catalysed by Glycerol-3-phosphate acyltransferase (Gpam), glycerol-3-phosphate acyltransferase
3. LysoPA(14:0/0:0) + Dihomo-γ-Linolenoyl-CoA => Coenzyme A + PA(14:0/20:3(8Z,11Z,14Z)); catalysed by 1-Acyl-sn-glycerol-3-phosphate acyltransferase (Agpat2)
4. PA(14:0/20:3(8Z,11Z,14Z)) + Water => DG(14:0/20:3(8Z,11Z,14Z)/0:0) + Phosphate; catalysed by Phosphatidate phosphatase (Lpin1)
5. DG(14:0/20:3(8Z,11Z,14Z)/0:0) + cis-Vaccenoyl-CoA => TG(14:0/20:3(8Z,11Z,14Z)/18:1(11Z)) + Coenzyme A; catalysed by Diacylglycerol O-acyltransferase

Proteins:
Glycerol-3-phosphate dehydrogenase [NAD(+)], cytoplasmic (Gpd1, P13707); Glycerol-3-phosphate dehydrogenase [NAD(+)], cytoplasmic (Gpd1, Q5DTS5); Glycerol-3-phosphate acyltransferase; 1-acyl-sn-glycerol-3-phosphate acyltransferase

Genes in the diagram:
Gpam, Agpat1, Lpin1, Dgat1

Metabolites:
cis-Vaccenoyl-CoA; Coenzyme A; DG(14:0/20:3(8Z,11Z,14Z)/0:0); Dihomo-γ-Linolenoyl-CoA; Dihydroxyacetone phosphate; Glycerol 3-phosphate; Hydrogen Ion; LysoPA(14:0/0:0); NAD; NADH; PA(14:0/20:3(8Z,11Z,14Z)); Phosphate; Tetradecanoyl-CoA ; TG(14:0/20:3(8Z,11Z,14Z)/18:1(11Z)); Water

Pathway: De Novo Triacylglycerol Biosynthesis TG(14:0/20:3(8Z,11Z,14Z)/18:1(11Z)) (PW141611)